One subsystem of KBase model GCF_000012145.1, a genome-scale metabolic model of Rickettsia felis Marseille-URRWFXCal2: 17 reactions and 2 genes.
The model file names no subsystems; reactions are grouped by the subsystem or pathway that their identifiers have in BiGG, VMH, KEGG or MetaCyc, so a group may be only a fragment of its pathway.

1. (S)-3-Hydroxyhexadecanoyl-CoA:NAD+ oxidoreductase, EC 1.1.1.211, 1.1.1.35
   NAD + (S)-3-Hydroxyhexadecanoyl-CoA ⇌ NADH + H+ + 3-Oxopalmitoyl-CoA  (cytosol)
   Genes: RF_RS04780

2. myristoyl-CoA:acetylCoA C-myristoyltransferase, EC 2.3.1.155, 2.3.1.16
   Acetyl-CoA + Myristoyl-CoA ⇌ CoA + 3-Oxopalmitoyl-CoA  (cytosol)
   Genes: RF_RS00880

3. Hexanoyl-CoA:acetyl-CoA C-acyltransferase, EC 2.3.1.16
   Acetyl-CoA + Hexanoyl-CoA ⇌ CoA + 3-Oxooctanoyl-CoA  (cytosol)
   Genes: RF_RS00880

4. (S)-Hydroxyoctanoyl-CoA:NAD+ oxidoreductase, EC 1.1.1.211, 1.1.1.35
   NAD + (S)-Hydroxyoctanoyl-CoA ⇌ NADH + H+ + 3-Oxooctanoyl-CoA  (cytosol)
   Genes: RF_RS04780

5. (S)-Hydroxydecanoyl-CoA hydro-lyase, EC 4.2.1.17, 4.2.1.74
   (S)-Hydroxydecanoyl-CoA ⇌ H2O + (2E)-Decenoyl-CoA  (cytosol)
   Genes: RF_RS04780

6. (S)-3-Hydroxydodecanoyl-CoA hydro-lyase, EC 4.2.1.17, 4.2.1.74
   (S)-3-Hydroxydodecanoyl-CoA ⇌ H2O + (2E)-Dodecenoyl-CoA  (cytosol)
   Genes: RF_RS04780

7. (S)-3-Hydroxytetradecanoyl-CoA:NAD+ oxidoreductase, EC 1.1.1.211, 1.1.1.35
   NAD + (S)-3-Hydroxytetradecanoyl-CoA ⇌ NADH + H+ + 3-Oxotetradecanoyl-CoA  (cytosol)
   Genes: RF_RS04780

8. Lauroyl-CoA:acetyl-CoA C-acyltransferase, EC 2.3.1.16
   Acetyl-CoA + Lauroyl-CoA ⇌ CoA + 3-Oxotetradecanoyl-CoA  (cytosol)
   Genes: RF_RS00880

9. (S)-3-Hydroxyhexadecanoyl-CoA hydro-lyase, EC 4.2.1.17, 4.2.1.74
   (S)-3-Hydroxyhexadecanoyl-CoA ⇌ H2O + (2E)-Hexadecenoyl-CoA  (cytosol)
   Genes: RF_RS04780

10. (S)-Hydroxydecanoyl-CoA:NAD+ oxidoreductase, EC 1.1.1.211, 1.1.1.35
   NAD + (S)-Hydroxydecanoyl-CoA ⇌ NADH + H+ + 3-Oxodecanoyl-CoA  (cytosol)
   Genes: RF_RS04780

11. Octanoyl-CoA:acetyl-CoA C-acyltransferase, EC 2.3.1.16
   Acetyl-CoA + Octanoyl-CoA ⇌ CoA + 3-Oxodecanoyl-CoA  (cytosol)
   Genes: RF_RS00880

12. (S)-Hydroxyoctanoyl-CoA hydro-lyase, EC 4.2.1.17, 4.2.1.74
   (S)-Hydroxyoctanoyl-CoA ⇌ H2O + (2E)-Octenoyl-CoA  (cytosol)
   Genes: RF_RS04780

13. Decanoyl-CoA:acetyl-CoA C-acyltransferase, EC 2.3.1.16
   Acetyl-CoA + Decanoyl-CoA ⇌ CoA + 3-Oxododecanoyl-CoA  (cytosol)
   Genes: RF_RS00880

14. (S)-3-Hydroxydodecanoyl-CoA:NAD+ oxidoreductase, EC 1.1.1.211, 1.1.1.35
   NAD + (S)-3-Hydroxydodecanoyl-CoA ⇌ NADH + H+ + 3-Oxododecanoyl-CoA  (cytosol)
   Genes: RF_RS04780

15. (S)-Hydroxyhexanoyl-CoA:NAD+ oxidoreductase, EC 1.1.1.211, 1.1.1.35
   NAD + (S)-Hydroxyhexanoyl-CoA ⇌ NADH + H+ + 3-Oxohexanoyl-CoA  (cytosol)
   Genes: RF_RS04780

16. butanoyl-CoA:acetyl-CoA C-butanoyltransferase, EC 2.3.1.16, 2.3.1.9
   Acetyl-CoA + Butyryl-CoA ⇌ CoA + 3-Oxohexanoyl-CoA  (cytosol)
   Genes: RF_RS00880 or RF_RS00880

17. (S)-3-Hydroxytetradecanoyl-CoA hydro-lyase, EC 4.2.1.17, 4.2.1.74
   (S)-3-Hydroxytetradecanoyl-CoA ⇌ H2O + (2E)-Tetradecenoyl-CoA  (cytosol)
   Genes: RF_RS04780

Subsystem: Fatty acid elongation